One subsystem of Model Exported from COBRA Toolbox (hongzhonglu/yeast_GEM_multi_omics_analysis), a genome-scale metabolic model of Saccharomyces cerevisiae S288C: 27 reactions and 21 genes.

reaction | equation | compartment | EC | gene rule | PMID
alcohol acyltransferase (hexanoyl-CoA) | ethanol + hexanoyl-CoA ⇌ CoA + ethyl hexanoate | cytoplasm | - | EHT1 [YBR177C] or EEB1 [YPL095C] | -
alcohol acyltransferase (octanoyl-CoA) | ethanol + octanoyl-CoA ⇌ CoA + ethyl octanoate | cytoplasm | - | EHT1 [YBR177C] or EEB1 [YPL095C] | -
alcohol acyltransferase (butyryl-CoA) | ethanol + butanoyl-CoA ⇌ CoA + ethyl butanoate | cytoplasm | - | EHT1 [YBR177C] or EEB1 [YPL095C] | -
alcohol acyltransferase (decanoyl-CoA) | ethanol + decanoyl-CoA ⇌ CoA + ethyl decanoate | cytoplasm | - | EHT1 [YBR177C] or EEB1 [YPL095C] | -
pyruvate decarboxylase (aldedyde-forming) | 2-oxobutanoate + H+ → CO2 + propanal | cytoplasm | - | PDC6 [YGR087C] or PDC1 [YLR044C] or PDC5 [YLR134W] | -
aldehyde dehydrogenase (1-propanol, NAD) | H+ + NADH + propanal → NAD + propanol | cytoplasm | - | ADH5 [YBR145W] or SFA1 [YDL168W] or ADH1 [YOL086C] | -
aldehyde dehydrogenase (1-propanol, NADP) | H+ + NADPH + propanal → NADP(+) + propanol | cytoplasm | - | ADH7 [YCR105W] or YPR1 [YDR368W] or ADH6 [YMR318C] | -
aldehyde dehydrogenase | H2O + NAD + propanal ⇌ H+ + NADH + propionate | cytoplasm | - | ALD2 [YMR170C] or ALD3 [YMR169C] or ALD4 [YOR374W] | -
2-oxo acid decarboxylase | 4-methylthio-2-oxobutanoate + H+ ⇌ CO2 + methional | cytoplasm | - | ARO9 [YHR137W] | -
aldehyde dehydrogenase (methionol, NAD) | H+ + NADH + methional → NAD + methionol | cytoplasm | - | ADH5 [YBR145W] or SFA1 [YDL168W] or ADH1 [YOL086C] | -
aldehyde dehydrogenase (methionol, NADP) | H+ + NADPH + methional → NADP(+) + methionol | cytoplasm | - | ADH7 [YCR105W] or YPR1 [YDR368W] or ADH6 [YMR318C] | -
pyruvate decarboxylase (hydroxy-phenyl) | 3-(4-hydroxyphenyl)pyruvate + H+ → CO2 + (4-hydroxyphenyl)acetaldehyde | cytoplasm | - | PDC6 [YGR087C] or PDC1 [YLR044C] or PDC5 [YLR134W] | -
aldehyde dehydrogenase (tyrosol, NAD) | H+ + NADH + (4-hydroxyphenyl)acetaldehyde → NAD + tyrosol | cytoplasm | - | ADH5 [YBR145W] or SFA1 [YDL168W] or ADH1 [YOL086C] | -
aldehyde dehydrogenase (tyrosol, NADP) | H+ + NADPH + (4-hydroxyphenyl)acetaldehyde → NADP(+) + tyrosol | cytoplasm | - | ADH7 [YCR105W] or YPR1 [YDR368W] or ADH6 [YMR318C] | -
short-chain-fatty-acid-CoA ligase (propionate) | ATP + CoA + propionate ⇌ AMP + diphosphate + propionyl-CoA | cytoplasm | - | FAA1 [YOR317W] or FAA2 [YER015W] or FAA3 [YIL009W] or FAA4 [YMR246W] | -
alcohol acyltransferase (propionyl-CoA) | ethanol + propionyl-CoA ⇌ CoA + ethyl propionate | cytoplasm | - | EHT1 [YBR177C] or EEB1 [YPL095C] | -
ethyl-(2S)-lactate esterase, c | (S)-lactate + ethanol + H+ ⇌ H2O + ethyl (2S)-lactate | cytoplasm | - | IAH1 [YOR126C] | -
ethyl-(2R)-lactate esterase, c | (R)-lactate + ethanol + H+ ⇌ H2O + ethyl (2R)-lactate | cytoplasm | - | IAH1 [YOR126C] | -
diethyl-succinate esterase, c | 2 ethanol + 2 H+ + succinate ⇌ 2 H2O + diethyl succinate | cytoplasm | - | IAH1 [YOR126C] | -
monoethyl-succinate esterase, c | ethanol + H+ + succinate ⇌ H2O + monoethyl succinate | cytoplasm | - | IAH1 [YOR126C] | -
ethyl-benzoate esterase, c | ethanol + H+ + Benzoate ⇌ H2O + ethyl benzoate | cytoplasm | - | IAH1 [YOR126C] | -
ethyl-pyruvate esterase, c | ethanol + H+ + pyruvate ⇌ H2O + ethyl pyruvate | cytoplasm | - | IAH1 [YOR126C] | -
benzyl-acetate esterase, c | acetate + H+ + benzyl alcohol ⇌ H2O + benzyl acetate | cytoplasm | - | IAH1 [YOR126C] | -
isobutyraldehyde dehydrogenase, c | H2O + isobutyraldehyde + NAD ⇌ 2 H+ + NADH + isobutyrate | cytoplasm | - | ALD4 [YOR374W] or ALD6 [YPL061W] | -
ethyl-isobutyrate esterase, c | ethanol + H+ + isobutyrate ⇌ H2O + ethyl isobutyrate | cytoplasm | - | IAH1 [YOR126C] | -
2-methylbutanal dehydrogenase, c | 2-methylbutanal + H2O + NAD ⇌ 2 H+ + NADH + 2-methylbutyrate | cytoplasm | - | ALD4 [YOR374W] or ALD6 [YPL061W] | -
ethyl-2-methylbutyrate esterase, c | ethanol + H+ + 2-methylbutyrate ⇌ H2O + ethyl 2-methylbutyrate | cytoplasm | - | IAH1 [YOR126C] | -

Subsystem: Fatty acid ester pathway